Cell Envelope Biosynthesis, Cellulose Metabolism in an organism or community that the file does not name
Subsystem of SRR9220721.asm1 (Gibbons-Lab/2021_microbiome_course_data), a genome-scale metabolic model of an organism or community that the file does not name. It holds 3 reactions and 5 genes.
The model file names no subsystems; reactions are grouped by the subsystem or pathway that their identifiers have in BiGG, VMH, KEGG or MetaCyc, so a group may be only a fragment of its pathway.

1. Cellulose synthase  UDP forming
   H2O [cytosol] + 4 UDPglucose [cytosol] -> Cellulose (n=4 repeating units) [periplasm] + 4 H+ [cytosol] + 4 UDP [cytosol]
   Genes: k141_34_10 and k141_34_13 and k141_34_14

2. Endo 1 4 D glucanase cellolose
   Cellulose (n=4 repeating units) + H2O -> 2 Cellobiose  (periplasm)
   Genes: k141_34_12

3. Beta glucosidase  periplasmic
   Cellobiose + H2O -> 2 D-Glucose  (periplasm)
   Genes: k141_206_118

Genes: k141_206_118, k141_34_12, k141_34_10, k141_34_13, k141_34_14